A KEGG organism pathway
Organism: Acinetobacter nosocomialis (Prokaryotes > Bacteria > other Gammaproteobacteria > Acinetobacter) (part 7 of 8)
Projected from a reference pathway through KEGG orthologs, so not all of it need apply to this organism.

Further reactions
  Tetrahydrofolate <=> 10-Formyltetrahydrofolate. L-Methionyl-tRNA + 10-Formyltetrahydrofolate <=> Tetrahydrofolate + N-Formylmethionyl-tRNA (R03940, EC 2.1.2.9). Catalysed by methionyl-tRNA formyltransferase: RR32_00125.
  Tetrahydrofolate <=> 5,10-Methenyltetrahydrofolate. 5'-Phosphoribosylglycinamide + 5,10-Methenyltetrahydrofolate + H2O <=> 5'-Phosphoribosyl-N-formylglycinamide + Tetrahydrofolate (R04326, EC 2.1.2.2). Catalysed by phosphoribosylglycinamide formyltransferase 1: RR32_04750.
  Folate <=> Tetrahydrofolate. Tetrahydrofolate + 2 NADP+ <=> Folate + 2 NADPH + 2 H+ (R00940, EC 1.5.1.3). Catalysed by dihydrofolate reductase: RR32_15755.
  Dihydrofolate <=> Folate. Dihydrofolate + NADP+ <=> Folate + NADPH + H+ (R02236, EC 1.5.1.3). Catalysed by dihydrofolate reductase: RR32_15755.
  L-Methionine <=> Methanethiol. O-Acetyl-L-homoserine + Methanethiol <=> L-Methionine + Acetate (R00651, EC 2.5.1.49). Catalysed by O-acetylhomoserine (thiol)-lyase: RR32_01405.
  Thiosulfate <=> Sulfite. Thiosulfate + Cyanide ion <=> Sulfite + Thiocyanate (R01931, EC 2.8.1.1). Catalysed by thiosulfate/3-mercaptopyruvate sulfurtransferase: RR32_00500.
  P1,P4-Bis(5'-adenosyl)tetraphosphate <=> ADP. P1,P4-Bis(5'-adenosyl)tetraphosphate + H2O <=> 2 ADP (R00125, EC 3.6.1.41). Catalysed by bis(5'-nucleosyl)-tetraphosphatase (symmetrical): RR32_02650.
  Adenosine <=> Adenine. Adenosine + Orthophosphate <=> Adenine + alpha-D-Ribose 1-phosphate (R01561, EC 2.4.2.1). Catalysed by purine-nucleoside/S-methyl-5'-thioadenosine phosphorylase / adenosine deaminase: RR32_13990; purine/pyrimidine-nucleoside phosphorylase: RR32_11890, RR32_16460.
  ATP <=> AMP. ATP + H2O <=> AMP + Diphosphate (R00087, EC 3.6.1.9). Catalysed by nucleoside triphosphate diphosphatase: RR32_15155.
  ATP <=> 3',5'-Cyclic AMP. ATP <=> 3',5'-Cyclic AMP + Diphosphate (R00089, EC 4.6.1.1). Catalysed by adenylate cyclase: RR32_09860.
  3',5'-Cyclic AMP <=> AMP. 3',5'-Cyclic AMP + H2O <=> AMP (R00191, EC 3.1.4.53). Catalysed by 3',5'-cyclic-AMP phosphodiesterase: RR32_16815.
  dADP <=> dAMP. ATP + dAMP <=> ADP + dADP (R01547, EC 2.7.4.3). Catalysed by adenylate kinase: RR32_13040.
  dAMP <=> Deoxyadenosine. dAMP + H2O <=> Deoxyadenosine + Orthophosphate (R02088, EC 3.1.3.5). Catalysed by 5'-nucleotidase: RR32_09130; 5'/3'-nucleotidase: RR32_05465.
  Deoxyadenosine <=> Deoxyinosine. Deoxyadenosine + H2O <=> Deoxyinosine + Ammonia (R02556, EC 3.5.4.4). Catalysed by adenosine deaminase: RR32_14735.
  Dimethyl sulfone <=> Methanesulfonic acid. Dimethyl sulfone + 2 Reduced FMN + 2 Oxygen <=> Methanesulfonic acid + Formaldehyde + 2 FMN + 2 H2O (R10203, EC 1.14.14.35). Catalysed by dimethylsulfone monooxygenase: RR32_00895.
  Methanesulfonic acid <=> Sulfite. Methanesulfonic acid + Reduced FMN + Oxygen <=> FMN + Sulfite + H2O + Formaldehyde (R10206, EC 1.14.14.34, 1.14.14.5). Catalysed by FMN reductase: RR32_00900; alkanesulfonate monooxygenase: RR32_09005, RR32_17905.
  Cob(I)yrinate a,c diamide <=> Adenosyl cobyrinate a,c diamide. Cob(I)yrinate a,c diamide + ATP <=> Adenosyl cobyrinate a,c diamide + Triphosphate (R05220, EC 2.5.1.17). Catalysed by cob(I)alamin adenosyltransferase: RR32_02995.
  Hypoxanthine <=> Adenine. Adenine + H2O <=> Hypoxanthine + Ammonia (R01244, EC 3.5.4.2). Catalysed by adenine deaminase: RR32_12475.
  IMP <=> Hypoxanthine. IMP + Diphosphate <=> Hypoxanthine + 5-Phospho-alpha-D-ribose 1-diphosphate (R01132, EC 2.4.2.8). Catalysed by hypoxanthine phosphoribosyltransferase: RR32_18110.
  Dimethylallyl diphosphate <=> tRNA containing 6-isopentenyladenosine. Dimethylallyl diphosphate + tRNA adenine <=> Diphosphate + tRNA containing 6-isopentenyladenosine (R01122, EC 2.5.1.75). Catalysed by tRNA dimethylallyltransferase: RR32_07275.
  3-Methyl-2-oxobutanoic acid <=> L-Valine. L-Valine + Pyruvate <=> 3-Methyl-2-oxobutanoic acid + L-Alanine (R01215, EC 2.6.1.66). Catalysed by alanine-synthesizing transaminase: RR32_10595.
  D-Fructose 1-phosphate <=> Glycerone phosphate. D-Fructose 1-phosphate <=> Glycerone phosphate + D-Glyceraldehyde (R02568, EC 4.1.2.13). Catalysed by fructose-bisphosphate aldolase, class II: RR32_10160.
  D-Fructose 1-phosphate <=> D-Fructose 1,6-bisphosphate. ATP + D-Fructose 1-phosphate <=> ADP + D-Fructose 1,6-bisphosphate (R13203, EC 2.7.1.56). Catalysed by 1-phosphofructokinase: RR32_08105.
  D-Fructose <=> D-Fructose 1-phosphate. Protein N(pi)-phospho-L-histidine + D-Fructose <=> Protein histidine + D-Fructose 1-phosphate (R03232, EC 2.7.1.202). Catalysed by fructose PTS system EIIBC or EIIC component: RR32_08100.
  alpha-D-Glucose <=> beta-D-Glucose (R01602, EC 5.1.3.3). Catalysed by aldose 1-epimerase: RR32_13310.
  CTP <=> CMP. CTP + H2O <=> CMP + Diphosphate (R00515, EC 3.6.1.9, 3.6.1.-). Catalysed by nucleoside triphosphate diphosphatase: RR32_15155; nucleoside triphosphate pyrophosphatase: RR32_03500.
  CMP <=> Cytidine. CMP + H2O <=> Cytidine + Orthophosphate (R00511, EC 3.1.3.5). Catalysed by 5'-nucleotidase: RR32_09130; 5'/3'-nucleotidase: RR32_05465.
  Cytidine <=> Cytosine. Cytidine + Orthophosphate <=> Cytosine + alpha-D-Ribose 1-phosphate (R02296, EC 2.4.2.2). Catalysed by purine/pyrimidine-nucleoside phosphorylase: RR32_11890, RR32_16460.
  CDP <=> CMP. ATP + CMP <=> ADP + CDP (R00512, EC 2.7.4.25). Catalysed by CMP/dCMP kinase: RR32_10030.
  dCTP <=> dUTP. dCTP + H2O <=> dUTP + Ammonia (R02325, EC 3.5.4.13). Catalysed by dCTP deaminase: dcd (RR32_14270).
  dUDP <=> dUMP. ATP + dUMP <=> ADP + dUDP (R02098, EC 2.7.4.9). Catalysed by dTMP kinase: RR32_04985.
  L-Serine <=> D-Serine (R00589, EC 5.1.1.10). Catalysed by amino-acid racemase: RR32_06775.
  D-Serine <=> Pyruvate. D-Serine <=> Pyruvate + Ammonia (R00221, EC 4.3.1.18). Catalysed by D-serine dehydratase: RR32_13285.
  L-Serine <=> Dehydroalanine. L-Serine <=> Dehydroalanine + H2O (R00590, EC 4.3.1.17). Catalysed by L-serine dehydratase: RR32_11390.
  L-Serine <=> 5,10-Methylenetetrahydromethanopterin. L-Serine + 5,6,7,8-Tetrahydromethanopterin <=> 5,10-Methylenetetrahydromethanopterin + Glycine + H2O (R09099, EC 2.1.2.1). Catalysed by glycine hydroxymethyltransferase: glyA.
  D-Glycerate <=> 2-Hydroxy-3-oxopropanoate. D-Glycerate + NAD+ <=> 2-Hydroxy-3-oxopropanoate + NADH + H+ (R01745, EC 1.1.1.60). Catalysed by 2-hydroxy-3-oxopropionate reductase: RR32_08845.
  D-Glycerate <=> 2-Hydroxy-3-oxopropanoate. D-Glycerate + NADP+ <=> 2-Hydroxy-3-oxopropanoate + NADPH + H+ (R01747, EC 1.1.1.60). Catalysed by 2-hydroxy-3-oxopropionate reductase: RR32_08845.
  N-Acetyl-D-glucosamine <=> N-Acetyl-alpha-D-glucosamine 1-phosphate. N-Acetyl-D-glucosamine + ATP <=> N-Acetyl-alpha-D-glucosamine 1-phosphate + ADP (R08968, EC 2.7.1.162, 2.7.1.-). Catalysed by N-acetylmuramate 1-kinase: RR32_10145.
  Chitobiose <=> N-Acetyl-D-glucosamine. Chitobiose + H2O <=> 2 N-Acetyl-D-glucosamine (R00022, EC 3.2.1.52). Catalysed by beta-N-acetylhexosaminidase: RR32_15580.
  Uroporphyrinogen I <=> Coproporphyrinogen I. Uroporphyrinogen I <=> Coproporphyrinogen I + 4 CO2 (R04972, EC 4.1.1.37). Catalysed by uroporphyrinogen decarboxylase: RR32_05570.
  Heme <=> Heme O. Heme + H2O + trans,trans-Farnesyl diphosphate <=> Heme O + Diphosphate (R07411, EC 2.5.1.141). Catalysed by heme o synthase: RR32_06980.
  Hydroxyproline <=> L-1-Pyrroline-3-hydroxy-5-carboxylate. Hydroxyproline + NAD+ <=> L-1-Pyrroline-3-hydroxy-5-carboxylate + NADH + H+ (R03291, EC 1.5.1.2). Catalysed by pyrroline-5-carboxylate reductase: RR32_12155, RR32_15010.
  Hydroxyproline <=> L-1-Pyrroline-3-hydroxy-5-carboxylate. Hydroxyproline + NADP+ <=> L-1-Pyrroline-3-hydroxy-5-carboxylate + NADPH + H+ (R03293, EC 1.5.1.2). Catalysed by pyrroline-5-carboxylate reductase: RR32_12155, RR32_15010.
  alpha-D-Ribose 1-phosphate <=> D-Ribose 5-phosphate (R01057, EC 5.4.2.2). Catalysed by phosphomannomutase / phosphoglucomutase: RR32_13775.
  UMP <=> UTP. UTP + H2O <=> UMP + Diphosphate (R00662, EC 3.6.1.9, 3.6.1.-). Catalysed by nucleoside triphosphate diphosphatase: RR32_15155; nucleoside triphosphate pyrophosphatase: RR32_03500.
  UMP <=> Uridine. UMP + H2O <=> Uridine + Orthophosphate (R00963, EC 3.1.3.5). Catalysed by 5'-nucleotidase: RR32_09130; 5'/3'-nucleotidase: RR32_05465.
  UMP <=> Uracil. UMP + Diphosphate <=> Uracil + 5-Phospho-alpha-D-ribose 1-diphosphate (R00966, EC 2.4.2.9). Catalysed by uracil phosphoribosyltransferase: upp (RR32_14385).
  Thiamin diphosphate <=> Thiamin monophosphate. Thiamin diphosphate + H2O <=> Thiamin monophosphate + Orthophosphate (R00615, EC 3.6.1.-). Catalysed by ribosome biogenesis GTPase / thiamine phosphate phosphatase: RR32_15490.
  Thiamin diphosphate <=> Thiamin triphosphate. Thiamin diphosphate + ADP <=> Thiamin triphosphate + AMP (R11319, EC 2.7.4.3). Catalysed by adenylate kinase: RR32_13040.
  1-Phosphatidyl-D-myo-inositol <=> Inositol 1-phosphate. 1-Phosphatidyl-D-myo-inositol + H2O <=> Inositol 1-phosphate + 1,2-Diacyl-sn-glycerol (R03332, EC 3.1.4.3). Catalysed by phospholipase C: RR32_07645, RR32_17830.
  Inositol 1-phosphate <=> myo-Inositol. Inositol 1-phosphate + H2O <=> myo-Inositol + Orthophosphate (R01185, EC 3.1.3.25). Catalysed by myo-inositol-1(or 4)-monophosphatase: RR32_02055.
  Menaquinone <=> Menaquinol. Menaquinone + H+ + NADH <=> Menaquinol + NAD+ (R02964, EC 1.6.5.2). Catalysed by NAD(P)H dehydrogenase (quinone): RR32_03535; NAD(P)H dehydrogenase (quinone): RR32_02435, RR32_03880, RR32_13985; NAD(P)H dehydrogenase (quinone): RR32_08725.
  4-Hydroxybenzoate <=> 3,4-Dihydroxybenzoate. 4-Hydroxybenzoate + Oxygen + NADPH + H+ <=> 3,4-Dihydroxybenzoate + NADP+ + H2O (R01298, EC 1.14.13.2). Catalysed by p-hydroxybenzoate 3-monooxygenase: RR32_11240.
  2-Polyprenyl-6-methoxyphenol <=> 2-Polyprenyl-6-methoxy-1,4-benzoquinone. 2-Polyprenyl-6-methoxyphenol + Oxygen <=> 2-Polyprenyl-6-methoxy-1,4-benzoquinone + H2O (R08773, EC 1.14.13.-). Catalysed by 2-octaprenyl-6-methoxyphenol hydroxylase: RR32_12920.
  2-Polyprenyl-6-methoxy-1,4-benzoquinone <=> 2-Polyprenyl-3-methyl-6-methoxy-1,4-benzoquinone. 2-Polyprenyl-6-methoxy-1,4-benzoquinone + S-Adenosyl-L-methionine <=> 2-Polyprenyl-3-methyl-6-methoxy-1,4-benzoquinone + S-Adenosyl-L-homocysteine (R08774). Catalysed by demethylmenaquinone methyltransferase / 2-methoxy-6-polyprenyl-1,4-benzoquinol methylase: RR32_16310.
  2-Polyprenyl-3-methyl-6-methoxy-1,4-benzoquinone <=> 2-Polyprenyl-3-methyl-5-hydroxy-6-methoxy-1,4-benzoquinone. 2-Polyprenyl-3-methyl-6-methoxy-1,4-benzoquinone + Reduced acceptor + Oxygen <=> 2-Polyprenyl-3-methyl-5-hydroxy-6-methoxy-1,4-benzoquinone + Acceptor + H2O (R08775, EC 1.14.13.-). Catalysed by 3-demethoxyubiquinol 3-hydroxylase: RR32_07175.
  Links Ubiquinol and Ubiquinone. 2 Ubiquinol + Oxygen + 4 H+ <=> 2 Ubiquinone + 2 H2O + 4 H+ (R11325, EC 7.1.1.7). Catalysed by cytochrome bd ubiquinol oxidase subunit I: RR32_08225, RR32_10750; cytochrome bd ubiquinol oxidase subunit II: RR32_08220, RR32_10755.
  Links Ubiquinol and Ubiquinone. 2 Ubiquinol + Oxygen + 8 H+ <=> 2 Ubiquinone + 2 H2O + 8 H+ (R11335, EC 7.1.1.3). Catalysed by cytochrome o ubiquinol oxidase subunit II: RR32_07000; cytochrome o ubiquinol oxidase subunit I: RR32_06995.
  meso-2,6-Diaminoheptanedioate <=> UDP-N-acetylmuramoyl-L-alanyl-gamma-D-glutamyl-meso-2,6-diaminopimelate. ATP + UDP-N-acetylmuramoyl-L-alanyl-D-glutamate + meso-2,6-Diaminoheptanedioate <=> ADP + Orthophosphate + UDP-N-acetylmuramoyl-L-alanyl-gamma-D-glutamyl-meso-2,6-diaminopimelate (R02788, EC 6.3.2.13). Catalysed by UDP-N-acetylmuramoyl-L-alanyl-D-glutamate--2,6-diaminopimelate ligase: RR32_01575.
  UDP-N-acetylmuramoyl-L-alanyl-gamma-D-glutamyl-meso-2,6-diaminopimelate <=> UDP-N-acetylmuramoyl-L-alanyl-D-glutamyl-6-carboxy-L-lysyl-D-alanyl-D-alanine. ATP + UDP-N-acetylmuramoyl-L-alanyl-gamma-D-glutamyl-meso-2,6-diaminopimelate + D-Alanyl-D-alanine <=> ADP + Orthophosphate + UDP-N-acetylmuramoyl-L-alanyl-D-glutamyl-6-carboxy-L-lysyl-D-alanyl-D-alanine (R04617, EC 6.3.2.10). Catalysed by UDP-N-acetylmuramoyl-tripeptide--D-alanyl-D-alanine ligase: RR32_01580.
  UDP-N-acetylmuramoyl-L-alanyl-D-glutamyl-6-carboxy-L-lysyl-D-alanyl-D-alanine <=> Undecaprenyl-diphospho-N-acetylmuramoyl-L-alanyl-D-glutamyl-meso-2,6-diaminopimeloyl-D-alanyl-D-alanine. UDP-N-acetylmuramoyl-L-alanyl-D-glutamyl-6-carboxy-L-lysyl-D-alanyl-D-alanine + di-trans,poly-cis-Undecaprenyl phosphate <=> UMP + Undecaprenyl-diphospho-N-acetylmuramoyl-L-alanyl-D-glutamyl-meso-2,6-diaminopimeloyl-D-alanyl-D-alanine (R05630, EC 2.7.8.13). Catalysed by phospho-N-acetylmuramoyl-pentapeptide-transferase: RR32_01585.
  Undecaprenyl-diphospho-N-acetylmuramoyl-L-alanyl-D-glutamyl-meso-2,6-diaminopimeloyl-D-alanyl-D-alanine <=> Undecaprenyl-diphospho-N-acetylmuramoyl-(N-acetylglucosamine)-L-alanyl-D-glutamyl-meso-2,6-diaminopimeloyl-D-alanyl-D-alanine. Undecaprenyl-diphospho-N-acetylmuramoyl-L-alanyl-D-glutamyl-meso-2,6-diaminopimeloyl-D-alanyl-D-alanine + UDP-N-acetyl-alpha-D-glucosamine <=> Undecaprenyl-diphospho-N-acetylmuramoyl-(N-acetylglucosamine)-L-alanyl-D-glutamyl-meso-2,6-diaminopimeloyl-D-alanyl-D-alanine + UDP (R05032, EC 2.4.1.227). Catalysed by UDP-N-acetylglucosamine--N-acetylmuramyl-(pentapeptide) pyrophosphoryl-undecaprenol N-acetylglucosamine transferase: murG (RR32_00740).
  UDP-glucose <=> D-Glucose 1-phosphate. UDP-glucose + H2O <=> UMP + D-Glucose 1-phosphate (R00287, EC 3.6.1.9). Catalysed by nucleoside triphosphate diphosphatase: RR32_15155.
  UDP-glucose <=> alpha,alpha'-Trehalose 6-phosphate. UDP-glucose + alpha-D-Glucose 6-phosphate <=> UDP + alpha,alpha'-Trehalose 6-phosphate (R02737, EC 2.4.1.15). Catalysed by trehalose 6-phosphate synthase: RR32_14180.
  alpha,alpha'-Trehalose 6-phosphate <=> alpha,alpha-Trehalose. alpha,alpha'-Trehalose 6-phosphate + H2O <=> alpha,alpha-Trehalose + Orthophosphate (R02778, EC 3.1.3.12). Catalysed by trehalose 6-phosphate phosphatase: RR32_14175.
  L-Arabinonate <=> 2-Dehydro-3-deoxy-L-arabinonate. L-Arabinonate <=> 2-Dehydro-3-deoxy-L-arabinonate + H2O (R02522, EC 4.2.1.25). Catalysed by L-arabonate dehydrase: RR32_08650.
  O-Succinyl-L-homoserine <=> L-Homocysteine. O-Succinyl-L-homoserine + Hydrogen sulfide <=> L-Homocysteine + Succinate (R01288, EC 2.5.1.-). Catalysed by O-succinylhomoserine sulfhydrylase: RR32_09600.
  Toluate <=> cis-1,2-Dihydroxy-4-methylcyclohexa-3,5-diene-1-carboxylate. Toluate + Oxygen + NADPH + H+ <=> cis-1,2-Dihydroxy-4-methylcyclohexa-3,5-diene-1-carboxylate + NADP+ (R05291, EC 1.14.12.-). Catalysed by benzoate/toluate 1,2-dioxygenase subunit alpha: RR32_12255; benzoate/toluate 1,2-dioxygenase subunit beta: RR32_12260; benzoate/toluate 1,2-dioxygenase reductase component: RR32_12265.
  cis-1,2-Dihydroxy-4-methylcyclohexa-3,5-diene-1-carboxylate <=> 4-Methylcatechol. cis-1,2-Dihydroxy-4-methylcyclohexa-3,5-diene-1-carboxylate + NADP+ <=> 4-Methylcatechol + CO2 + NADPH + H+ (R05293, EC 1.3.1.67). Catalysed by dihydroxycyclohexadiene carboxylate dehydrogenase: RR32_12270.
  (Indol-3-yl)acetamide <=> Indole-3-acetate. (Indol-3-yl)acetamide + H2O <=> Indole-3-acetate + Ammonia (R03096, EC 3.5.1.4, 3.5.1.-). Catalysed by amidase: RR32_08525; indoleacetamide hydrolase: RR32_08915.
  Phenylacetyl-CoA <=> Phenylacetic acid. Phenylacetyl-CoA + H2O <=> Phenylacetic acid + CoA (R09840, EC 3.1.2.-). Catalysed by acyl-CoA thioesterase: RR32_11320.
  3-Oxoadipyl-CoA <=> 3-Oxoadipate. Succinyl-CoA + 3-Oxoadipate <=> Succinate + 3-Oxoadipyl-CoA (R02990, EC 2.8.3.6). Catalysed by 3-oxoadipate CoA-transferase, alpha subunit: RR32_08395, RR32_08615, RR32_11125; 3-oxoadipate CoA-transferase, beta subunit: RR32_08400, RR32_08610, RR32_11120.
  3,4-Dihydroxyphenylacetaldehyde <=> 3,4-Dihydroxyphenylacetate. 3,4-Dihydroxyphenylacetaldehyde + NAD+ + H2O <=> 3,4-Dihydroxyphenylacetate + NADH + H+ (R03300, EC 1.2.1.39). Catalysed by phenylacetaldehyde dehydrogenase: RR32_08595.
  L-Formylkynurenine <=> Formylanthranilate. L-Formylkynurenine + H2O <=> Formylanthranilate + L-Alanine (R03936, EC 3.7.1.3). Catalysed by kynureninase: RR32_08040.
  Anthranilate <=> L-Kynurenine. L-Kynurenine + H2O <=> Anthranilate + L-Alanine (R00987, EC 3.7.1.3). Catalysed by kynureninase: RR32_08040.
  3-Hydroxyanthranilate <=> Cinnavalininate. 2 3-Hydroxyanthranilate + 4 Oxygen <=> Cinnavalininate + 2 Superoxide + 2 Hydrogen peroxide + 2 H+ (R02670, EC 1.11.1.21, 1.11.1.6). Catalysed by catalase: katE (RR32_10985); catalase-peroxidase: RR32_16015.
  Nicotinate D-ribonucleotide <=> Nicotinate. Nicotinate D-ribonucleotide + Diphosphate + ADP + Orthophosphate <=> Nicotinate + 5-Phospho-alpha-D-ribose 1-diphosphate + ATP + H2O + H+ (R01724, EC 6.3.4.21). Catalysed by nicotinate phosphoribosyltransferase: RR32_00495.
  Nicotinate <=> Nicotinamide. Nicotinamide + H2O <=> Nicotinate + Ammonia (R01268, EC 3.5.1.19). Catalysed by nicotinamidase/pyrazinamidase: RR32_00305.
  Nicotinate D-ribonucleotide <=> Deamino-NAD+. Deamino-NAD+ + H2O <=> AMP + Nicotinate D-ribonucleotide (R03004, EC 3.6.1.22, 3.6.1.9). Catalysed by NAD+ diphosphatase: RR32_03680, RR32_12865; nucleoside triphosphate diphosphatase: RR32_15155.
  Nicotinate D-ribonucleotide <=> Nicotinate D-ribonucleoside. Nicotinate D-ribonucleotide + H2O <=> Nicotinate D-ribonucleoside + Orthophosphate (R03346, EC 3.1.3.5). Catalysed by 5'-nucleotidase: RR32_09130; 5'/3'-nucleotidase: RR32_05465.
  NAD+ <=> NADP+. ATP + NAD+ <=> ADP + NADP+ (R00104, EC 2.7.1.23). Catalysed by NAD+ kinase: ppnK (RR32_06200).
  NAD+ <=> NADP+. NADPH + NAD+ <=> NADP+ + NADH (R00112, EC 1.6.1.1). Catalysed by NAD(P) transhydrogenase: RR32_05765.
  NAD+ <=> Nicotinamide. NAD+ + Histone N6-acetyl-L-lysine + H2O <=> Nicotinamide + Histone-L-lysine + O-Acetyl-ADP-ribose + H+ (R10633, EC 2.3.1.286). Catalysed by NAD-dependent protein deacetylase/lipoamidase: RR32_10235.
  NAD+ <=> Nicotinamide. NAD+ + Protein N6-acetyl-L-lysine + H2O <=> Nicotinamide + Protein lysine + O-Acetyl-ADP-ribose + H+ (R10634, EC 2.3.1.286). Catalysed by NAD-dependent protein deacetylase/lipoamidase: RR32_10235.
  NAD+ <=> NADP+. NADPH + NAD+ + H+ <=> NADP+ + NADH + H+ (R13176, EC 7.1.1.1). Catalysed by proton-translocating NAD(P)+ transhydrogenase subunit alpha: RR32_15220, RR32_15225; proton-translocating NAD(P)+ transhydrogenase subunit beta: RR32_15215.
  dGDP <=> dGMP. ATP + dGMP <=> ADP + dGDP (R02090, EC 2.7.4.8). Catalysed by guanylate kinase: RR32_01720.
  dCDP <=> dCMP. ATP + dCMP <=> ADP + dCDP (R01665, EC 2.7.4.25). Catalysed by CMP/dCMP kinase: RR32_10030.
  L-Alanine <=> L-Aspartate. L-Aspartate <=> L-Alanine + CO2 (R00397, EC 4.1.1.12). Catalysed by aspartate 4-decarboxylase: RR32_06650.
  L-Alanine <=> D-Alanine (R00401, EC 5.1.1.1). Catalysed by alanine racemase: RR32_06955, RR32_17540.
  (1R,6S)-1,6-Dihydroxycyclohexa-2,4-diene-1-carboxylate <=> Benzoate. Benzoate + NADPH + H+ + Oxygen <=> (1R,6S)-1,6-Dihydroxycyclohexa-2,4-diene-1-carboxylate + NADP+ (R05622, EC 1.14.12.10). Catalysed by benzoate/toluate 1,2-dioxygenase subunit alpha: RR32_12255; benzoate/toluate 1,2-dioxygenase subunit beta: RR32_12260; benzoate/toluate 1,2-dioxygenase reductase component: RR32_12265.
  4-Guanidinobutanamide <=> 4-Guanidinobutanoate. 4-Guanidinobutanamide + H2O <=> 4-Guanidinobutanoate + Ammonia (R03180, EC 3.5.1.4). Catalysed by amidase: RR32_08525.
  L-Arginine <=> D-Arginine (R00567, EC 5.1.1.10). Catalysed by amino-acid racemase: RR32_06775.
  Indole <=> L-Tryptophan. L-Serine + Indole <=> L-Tryptophan + H2O (R00674, EC 4.2.1.20). Catalysed by tryptophan synthase alpha chain: RR32_03040; tryptophan synthase beta chain: RR32_03010, RR32_09540.
  3-Dehydroshikimate <=> Shikimate. Shikimate + PQQ <=> 3-Dehydroshikimate + PQQH2 (R02415, EC 1.1.5.8). Catalysed by quinate dehydrogenase (quinone): RR32_08455.
  Pyridoxal phosphate <=> Pyridoxamine phosphate. Pyridoxamine phosphate + H2O + Oxygen <=> Pyridoxal phosphate + Ammonia + Hydrogen peroxide (R00277, EC 1.4.3.5). Catalysed by pyridoxamine 5'-phosphate oxidase: RR32_00825.
  D-Glucono-1,5-lactone <=> D-Glucose. D-Glucose + Ubiquinone <=> D-Glucono-1,5-lactone + Ubiquinol (R06620, EC 1.1.5.2). Catalysed by quinoprotein glucose dehydrogenase: RR32_03140, RR32_08075.
  D-Gluconic acid <=> 6-Phospho-D-gluconate. ATP + D-Gluconic acid <=> ADP + 6-Phospho-D-gluconate (R01737, EC 2.7.1.12). Catalysed by gluconokinase: RR32_15605.
  O-Phospho-L-serine <=> L-Cysteine. O-Phospho-L-serine + Hydrogen sulfide <=> L-Cysteine + Orthophosphate (R07274, EC 2.5.1.47). Catalysed by cysteine synthase: RR32_17110.
  Thiamine <=> 5-(2-Hydroxyethyl)-4-methylthiazole + 4-Amino-5-hydroxymethyl-2-methylpyrimidine. Thiamine + H2O <=> 4-Amino-5-hydroxymethyl-2-methylpyrimidine + 5-(2-Hydroxyethyl)-4-methylthiazole + H+ (R02133, EC 3.5.99.2). Catalysed by thiaminase (transcriptional activator TenA): RR32_00975.
  4-Amino-5-aminomethyl-2-methylpyrimidine <=> 4-Amino-5-hydroxymethyl-2-methylpyrimidine. 4-Amino-5-aminomethyl-2-methylpyrimidine + H2O <=> 4-Amino-5-hydroxymethyl-2-methylpyrimidine + Ammonia (R09993, EC 3.5.99.2). Catalysed by thiaminase (transcriptional activator TenA): RR32_00975.
  Thymine <=> Thymidine. Thymidine + Orthophosphate <=> Thymine + 2-Deoxy-D-ribose 1-phosphate (R01570, EC 2.4.2.2). Catalysed by purine/pyrimidine-nucleoside phosphorylase: RR32_11890, RR32_16460.
  dTTP <=> dTMP. dTTP + H2O <=> dTMP + Diphosphate (R11323, EC 3.6.1.9, 3.6.1.-). Catalysed by nucleoside triphosphate diphosphatase: RR32_15155; nucleoside triphosphate pyrophosphatase: RR32_03500.
  Thymidine <=> dTMP. dTMP + H2O <=> Thymidine + Orthophosphate (R01569, EC 3.1.3.5). Catalysed by 5'-nucleotidase: RR32_09130; 5'/3'-nucleotidase: RR32_05465.
  7,8-Diaminononanoate <=> 8-Amino-7-(carboxyamino)nonanoate. 7,8-Diaminononanoate + CO2 <=> 8-Amino-7-(carboxyamino)nonanoate (R12933, EC 6.3.3.3). Catalysed by dethiobiotin synthetase: RR32_14150.
  3-Hydroxypimeloyl-CoA <=> 3-Oxopimeloyl-CoA. 3-Hydroxypimeloyl-CoA + NAD+ <=> 3-Oxopimeloyl-CoA + NADH + H+ (R05305, EC 1.1.1.35). Catalysed by 3-hydroxyacyl-CoA dehydrogenase / enoyl-CoA hydratase / 3-hydroxybutyryl-CoA epimerase: RR32_03115; 3-hydroxyacyl-CoA dehydrogenase / enoyl-CoA hydratase / 3-hydroxybutyryl-CoA epimerase / enoyl-CoA isomerase: fadB.
  3-Oxopimeloyl-CoA <=> Glutaryl-CoA. 3-Oxopimeloyl-CoA + CoA <=> Glutaryl-CoA + Acetyl-CoA (R05586, EC 2.3.1.16). Catalysed by acetyl-CoA acyltransferase: fadA.
  Biotin <=> Biotinyl-5'-AMP. ATP + Biotin <=> Diphosphate + Biotinyl-5'-AMP (R01074, EC 6.3.4.15). Catalysed by BirA family transcriptional regulator, biotin operon repressor / biotin---[acetyl-CoA-carboxylase] ligase: RR32_14220.
  Biotinyl-5'-AMP <=> Holo-[carboxylase]. Biotinyl-5'-AMP + Apo-[carboxylase] <=> AMP + Holo-[carboxylase] (R05145, EC 6.3.4.15). Catalysed by BirA family transcriptional regulator, biotin operon repressor / biotin---[acetyl-CoA-carboxylase] ligase: RR32_14220.
  (S)-Allantoin <=> (R)(-)-Allantoin (R03925, EC 5.1.99.3). Catalysed by allantoin racemase: RR32_10700.
  (S)-Ureidoglycolate <=> Urea. (S)-Ureidoglycolate <=> Glyoxylate + Urea (R00776, EC 4.3.2.3). Catalysed by ureidoglycolate lyase: RR32_00635.
  Urea <=> Urea-1-carboxylate. ATP + Urea + HCO3- <=> ADP + Orthophosphate + Urea-1-carboxylate (R00774, EC 6.3.4.6). Catalysed by urea/guanidine carboxylase: RR32_11640.
  Urea-1-carboxylate <=> CO2. Urea-1-carboxylate + H2O <=> 2 CO2 + 2 Ammonia (R00005, EC 3.5.1.54). Catalysed by allophanate hydrolase: RR32_11610.
  Urea <=> HCO3-. Urea + 2 H2O <=> HCO3- + 2 Ammonia (R13420, EC 3.5.1.5). Catalysed by urease subunit alpha: ureC (RR32_13090); urease subunit beta: RR32_13095; urease subunit gamma: ureA (RR32_13100).
  HCO3- <=> CO2. HCO3- + H+ <=> CO2 + H2O (R10092, EC 4.2.1.1). Catalysed by carbonic anhydrase: RR32_01395, RR32_13235.
  Tetrahydrobiopterin <=> 7,8-Dihydrobiopterin. Tetrahydrobiopterin + NADP+ <=> 7,8-Dihydrobiopterin + NADPH + H+ (R11765, EC 1.5.1.3). Catalysed by dihydrofolate reductase: RR32_15755.
  O-Acetyl-L-serine <=> S-Sulfo-L-cysteine. O-Acetyl-L-serine + Thiosulfate <=> S-Sulfo-L-cysteine + Acetate (R03132, EC 2.5.1.144). Catalysed by S-sulfo-L-cysteine synthase (O-acetyl-L-serine-dependent): RR32_15180.
  L-2,4-Diaminobutanoate <=> 1,3-Diaminopropane. L-2,4-Diaminobutanoate <=> 1,3-Diaminopropane + CO2 (R07650, EC 4.1.1.86). Catalysed by L-2,4-diaminobutyrate decarboxylase: RR32_05360.
  Galactosylceramide <=> Sulfatide. Sulfatide + H2O <=> Galactosylceramide + Sulfate (R04856, EC 3.1.6.1). Catalysed by arylsulfatase: RR32_13265.
  Reduced FMN <=> FMN. Reduced FMN + NADP+ <=> FMN + NADPH + H+ (R05706, EC 1.5.1.38). Catalysed by FMN reductase: RR32_00900.
  S-(Hydroxymethyl)glutathione <=> S-Formylglutathione. S-(Hydroxymethyl)glutathione + NAD+ <=> S-Formylglutathione + NADH + H+ (R06983, EC 1.1.1.284). Catalysed by S-(hydroxymethyl)glutathione dehydrogenase / alcohol dehydrogenase: RR32_09050, RR32_18300.
  S-Formylglutathione <=> Formate. S-Formylglutathione + H2O <=> Formate + Glutathione (R00527, EC 3.1.2.12). Catalysed by S-formylglutathione hydrolase: RR32_14815, RR32_18305.
  Molybdoenzyme molybdenum cofactor <=> Guanylyl molybdenum cofactor. Molybdoenzyme molybdenum cofactor + GTP <=> Guanylyl molybdenum cofactor + Diphosphate (R11581, EC 2.7.7.77). Catalysed by molybdenum cofactor guanylyltransferase: RR32_07800.
  5-Oxoproline <=> L-Glutamate. ATP + 5-Oxoproline + 2 H2O <=> ADP + Orthophosphate + L-Glutamate (R00251, EC 3.5.2.9). Catalysed by 5-oxoprolinase (ATP-hydrolysing) subunit A: RR32_11715.
  Propanoate <=> Propanoyl-CoA. ATP + Propanoate + CoA <=> AMP + Diphosphate + Propanoyl-CoA (R00925, EC 6.2.1.1). Catalysed by acetyl-CoA synthetase: RR32_00880, RR32_07110, RR32_17505.
  Propanoate <=> Propanoyl phosphate. ATP + Propanoate <=> ADP + Propanoyl phosphate (R01353, EC 2.7.2.1). Catalysed by acetate kinase: RR32_15625.
  myo-Inositol 4-phosphate <=> myo-Inositol. myo-Inositol 4-phosphate + H2O <=> myo-Inositol + Orthophosphate (R01186, EC 3.1.3.25). Catalysed by myo-inositol-1(or 4)-monophosphatase: RR32_02055.
  Putrescine <=> N-Acetylputrescine. Acetyl-CoA + Putrescine <=> CoA + N-Acetylputrescine (R01154, EC 2.3.1.57). Catalysed by diamine N-acetyltransferase: RR32_09980.
  3,4-Dihydroxymandelaldehyde <=> 3,4-Dihydroxyphenylethyleneglycol. 3,4-Dihydroxyphenylethyleneglycol + NAD+ <=> 3,4-Dihydroxymandelaldehyde + NADH + H+ (R04880, EC 1.1.1.1). Catalysed by alcohol dehydrogenase: RR32_03890, RR32_07655; S-(hydroxymethyl)glutathione dehydrogenase / alcohol dehydrogenase: RR32_09050, RR32_18300; alcohol dehydrogenase: RR32_07350.
  Creatine <=> Sarcosine. Creatine + H2O <=> Sarcosine + Urea (R01566, EC 3.5.3.3). Catalysed by creatinase: RR32_18285.
  L-Glutamate 5-semialdehyde <=> L-Glutamate. L-Glutamate 5-semialdehyde + NAD+ + H2O <=> L-Glutamate + NADH + H+ (R00245, EC 1.2.1.88). Catalysed by RHH-type transcriptional regulator, proline utilization regulon repressor / proline dehydrogenase / delta 1-pyrroline-5-carboxylate dehydrogenase: putA.
  3'-Phosphoadenylyl sulfate <=> Adenylyl sulfate. 3'-Phosphoadenylyl sulfate + H2O <=> Adenylyl sulfate + Orthophosphate (R00508, EC 3.1.3.7). Catalysed by 3'(2'), 5'-bisphosphate nucleotidase: RR32_09910.
  sn-Glycerol 3-phosphate <=> Glycerone phosphate. sn-Glycerol 3-phosphate + NAD+ <=> Glycerone phosphate + NADH + H+ (R00842, EC 1.1.1.94). Catalysed by glycerol-3-phosphate dehydrogenase (NAD(P)+): RR32_06340.
  sn-Glycerol 3-phosphate <=> Glycerone phosphate. sn-Glycerol 3-phosphate + NADP+ <=> Glycerone phosphate + NADPH + H+ (R00844, EC 1.1.1.94). Catalysed by glycerol-3-phosphate dehydrogenase (NAD(P)+): RR32_06340.
  sn-Glycerol 3-phosphate <=> Glycerol. ATP + Glycerol <=> ADP + sn-Glycerol 3-phosphate (R00847, EC 2.7.1.30). Catalysed by glycerol kinase: glpK (RR32_04160).

This pathway is Metabolic pathways - Acinetobacter nosocomialis.
KEGG pathway ano01100
